One subsystem of bin_48 (hariszaf/microbetag), a genome-scale metabolic model of an organism or community that the file does not name: 14 reactions and 13 genes.
The model file names no subsystems; reactions are grouped by the subsystem or pathway that their identifiers have in BiGG, VMH, KEGG or MetaCyc, so a group may be only a fragment of its pathway.

1. Phosphoribosylpyrophosphate synthetase, EC 2.7.6.1
   ATP + Alpha-D-Ribose 5-phosphate <=> AMP + H+ + 5-Phospho-alpha-D-ribose 1-diphosphate  (cytosol)
   Genes: bin_48_peg_2041
   MetaNetX MNXR103215

2. ATP phosphoribosyltransferase, EC 2.4.2.17
   ATP + 5-Phospho-alpha-D-ribose 1-diphosphate => Diphosphate + 1-(5-Phosphoribosyl)-ATP  (cytosol)
   Genes: bin_48_peg_1891
   Rhea 18473, 18474; KEGG R01071; MetaNetX MNXR96132

3. Phosphoribosyl-ATP pyrophosphatase, EC 3.6.1.31
   H2O + 1-(5-Phosphoribosyl)-ATP => H+ + Diphosphate + 1-(5-Phosphoribosyl)-AMP  (cytosol)
   Genes: bin_48_peg_1898
   Rhea 22828, 22829; KEGG R04035; MetaNetX MNXR103155

4. Phosphoribosyl-AMP cyclohydrolase, EC 3.5.4.19
   H2O + 1-(5-Phosphoribosyl)-AMP => 1-(5-Phosphoribosyl)-5-[(5-phosphoribosylamino)methylideneamino]imidazole-4-carboxamide  (cytosol)
   Genes: bin_48_peg_1898
   Rhea 20049, 20050; KEGG R04037; MetaNetX MNXR103154

5. 1-(5-phosphoribosyl)-5-[(5-phosphoribosylamino)methylideneamino)imidazole-4-carboxamide isomerase, EC 5.3.1.16
   1-(5-Phosphoribosyl)-5-[(5-phosphoribosylamino)methylideneamino]imidazole-4-carboxamide <=> 5-[(5-phospho-1-deoxyribulos-1-ylamino)methylideneamino]-1-(5-phosphoribosyl)imidazole-4-carboxamide  (cytosol)
   Genes: bin_48_peg_1896
   Rhea 15469, 15470; KEGG R04640; MetaNetX MNXR103169

6. Imidazole-glycerol-3-phosphate synthase, EC 2.4.2.-, 4.1.3.-
   L-Glutamine + 5-[(5-phospho-1-deoxyribulos-1-ylamino)methylideneamino]-1-(5-phosphoribosyl)imidazole-4-carboxamide => 5-Amino-1-(5-Phospho-D-ribosyl)imidazole-4-carboxamide + D-erythro-1-(Imidazol-4-yl)glycerol 3-phosphate + L-Glutamate + H+  (cytosol)
   Genes: bin_48_peg_1895 and bin_48_peg_1897
   Rhea 24793, 24794; KEGG R04558; MetaNetX MNXR100811

7. Imidazoleglycerol-phosphate dehydratase, EC 4.2.1.19
   D-erythro-1-(Imidazol-4-yl)glycerol 3-phosphate => H2O + 3-(Imidazol-4-yl)-2-oxopropyl phosphate  (cytosol)
   Genes: bin_48_peg_1894
   Rhea 11040, 11041; KEGG R03457; MetaNetX MNXR100813

8. Histidinol-phosphate transaminase, EC 2.6.1.9
   L-Glutamate + 3-(Imidazol-4-yl)-2-oxopropyl phosphate => 2-Oxoglutarate + L-Histidinol phosphate  (cytosol)
   Genes: bin_48_peg_1893
   Rhea 23744, 23745; KEGG R03243; MetaNetX MNXR95852

9. Histidinol-phosphatase, EC 3.1.3.15
   H2O + L-Histidinol phosphate => L-Histidinol + Phosphate  (cytosol)
   Genes: bin_48_peg_1894
   Rhea 14465, 14466; KEGG R03013; MetaNetX MNXR100642

10. Histidinol dehydrogenase, EC 1.1.1.23
   H2O + L-Histidinol + 2 NAD+ => 3 H+ + L-Histidine + 2 NADH  (cytosol)
   Genes: bin_48_peg_1892
   Rhea 20641, 20642; KEGG R01158; MetaNetX MNXR100587

11. Histidase r, EC 4.3.1.3
   L-Histidine => Ammonium + Urocanate  (cytosol)
   Genes: bin_48_peg_303
   Rhea 21232, 21233; KEGG R01168; MetaNetX MNXR100639

12. Urocanase, EC 4.2.1.49
   H2O + Urocanate => 4-Imidazolone-5-propanoate  (cytosol)
   Genes: bin_48_peg_369
   Rhea 13101, 13102; KEGG R02914; MetaNetX MNXR105150

13. Imidazolonepropionase, EC 3.5.2.7
   4-Imidazolone-5-propanoate + H2O => N-Formimidoyl-L-glutamate  (cytosol)
   Genes: bin_48_peg_386
   Rhea 23660, 23661; KEGG R02288; MetaNetX MNXR100896

14. Formimidoylglutamase, EC 3.5.3.8
   N-Formimidoyl-L-glutamate + H2O => Formamide + L-Glutamate  (cytosol)
   Genes: bin_48_peg_384
   Rhea 22492, 22493; KEGG R02285; MetaNetX MNXR99593

Genes: bin_48_peg_1891, bin_48_peg_384, bin_48_peg_303, bin_48_peg_1892, bin_48_peg_1894, bin_48_peg_1893, bin_48_peg_1895, bin_48_peg_1897, bin_48_peg_386, bin_48_peg_1898, bin_48_peg_1896, bin_48_peg_2041, bin_48_peg_369

Subsystem: Histidine metabolism